One subsystem of AGORA2 Pseudomonas aeruginosa ATCC 14886, a genome-scale metabolic model of Pseudomonas aeruginosa ATCC 14886, version 2.01: 7 reactions and 18 genes.
Reactions are grouped by the subsystem they have in other AGORA2 strains.

1. Beta-Carotene Dioxygenase, EC 1.13.11.63, 1.14.99.36
   beta-carotene + O2 -> 2 All-trans-Retinal  (cytoplasm)
   Genes: PABE171_RS20435
   Rhea 32890; KEGG R00032; MetaNetX MNXR96222

2. Retinal Dehydrogenase, EC 1.2.1.36
   H2O + NAD+ + All-trans-Retinal -> 2 H+ + NADH + all-trans-retinoate  (cytoplasm)
   Genes: PABE171_RS04755
   Rhea 42083; KEGG R02123; MetaNetX MNXR103412

3. Retinol Dehydrogenase (All-Trans), EC 1.1.1.1, 1.1.1.105
   NAD+ + All-trans-Retinol <-> H+ + NADH + All-trans-Retinal  (cytoplasm)
   Genes: PABE171_RS16430 or PABE171_RS28850 or PABE171_RS01610 or WP_003121899.1 or PABE171_RS16885 or PABE171_RS11000 or WP_003123144.1 or WP_003113628.1 or PABE171_RS16745 or PABE171_RS21820 or WP_003121937.1 or WP_003122657.1 or WP_003113749.1
   Rhea 21287; KEGG R02124; MetaNetX MNXR103439

4. Retinol Isomerase (11-Cis), EC 5.2.1.7
   All-trans-Retinol <-> 11-cis-retinol  (cytoplasm)
   Genes: WP_003100513.1
   MetaNetX MNXR104002

5. Long-Chain-Alcohol O-Fatty-Acyltransferase, EC 2.3.1.75, 2.3.1.76, 2.3.1.135
   Palmitoyl-CoA (n-C16:0CoA) + 11-cis-retinol <-> 11-Cis-Retinyl-Palmitate + CoA  (cytoplasm)
   Genes: PABE171_RS19910 or WP_003114221.1
   KEGG R08381

6. Acyl-CoA:retinol O-acyltransferase
   Acyl coenzyme A + All-trans-Retinol <-> Retinyl Ester + CoA + H+  (cytoplasm)
   Genes: PABE171_RS19910 or WP_003114221.1

7. retinal:NAD+ oxidoreductase
   9-cis-Retinal + H2O + NAD+ <-> 9-cis-retinoate + 2 H+ + NADH  (cytoplasm)
   Genes: PABE171_RS04755

Subsystem: Vitamin A metabolism